myb71 (jotech/gapseq): L-methionine degradation I (to L-homocysteine)
Organism: an organism or community that the file does not name
4 reactions and 2 genes.

1. ATP:L-methionine S-adenosyltransferase, EC 2.5.1.6
   H2O + ATP + L-Methionine → PPi + Phosphate + H+ + S-Adenosyl-L-methionine  (cytosol)
   Genes: MYb71_1_2710

2. S-Adenosyl-L-homocysteine hydrolase, EC 3.13.2.1
   H2O + S-Adenosyl-homocysteine ⇌ Adenosine + Homocysteine  (cytosol)
   Genes: MYb71_1_2642

3. Se-Adenosylselenohomocysteine hydrolase, EC 3.13.2.1
   H2O + Se-Adenosylselenohomocysteine ⇌ Adenosine + Selenohomocysteine  (cytosol)
   Genes: MYb71_1_2642

4. ATP:L-selenomethione S-adenosyltransferase, EC 2.5.1.6
   H2O + ATP + Selenomethionine → PPi + Phosphate + H+ + Se-Adenosylselenomethionine  (cytosol)
   Genes: MYb71_1_2710

Genes: MYb71_1_2710, MYb71_1_2642